A KEGG organism pathway
Organism: Mycolicibacterium vanbaalenii (Prokaryotes > Bacteria > Actinomycetota > Mycolicibacterium) (part 5 of 10)
Genes are placed on KEGG's reference pathway by orthology. The organism may not use every step.

Reaction sequence 68 (genes listed for only part of it)
2. 4-Methyl-2-oxopentanoate + Enzyme N6-(lipoyl)lysine => [Dihydrolipoyllysine-residue (2-methylpropanoyl)transferase] S-(3-methylbutanoyl)dihydrolipoyllysine. 4-Methyl-2-oxopentanoate + Thiamin diphosphate <=> 3-Methyl-1-hydroxybutyl-ThPP + CO2 (R07601, EC 1.2.4.4). Catalysed by 2-oxoisovalerate dehydrogenase E1 component subunit alpha: Mvan_4086; 2-oxoisovalerate dehydrogenase E1 component subunit beta: Mvan_4085. Then: 3-Methyl-1-hydroxybutyl-ThPP + Enzyme N6-(lipoyl)lysine <=> [Dihydrolipoyllysine-residue (2-methylpropanoyl)transferase] S-(3-methylbutanoyl)dihydrolipoyllysine + Thiamin diphosphate (R07602, EC 1.2.4.4). Catalysed by 2-oxoisovalerate dehydrogenase E1 component subunit alpha: Mvan_4086; 2-oxoisovalerate dehydrogenase E1 component subunit beta: Mvan_4085.
3. [Dihydrolipoyllysine-residue (2-methylpropanoyl)transferase] S-(3-methylbutanoyl)dihydrolipoyllysine <=> 3-Methylbutanoyl-CoA + Enzyme N6-(dihydrolipoyl)lysine. 3-Methylbutanoyl-CoA + Enzyme N6-(dihydrolipoyl)lysine <=> CoA + [Dihydrolipoyllysine-residue (2-methylpropanoyl)transferase] S-(3-methylbutanoyl)dihydrolipoyllysine (R04097, EC 2.3.1.168). Catalysed by 2-oxoisovalerate dehydrogenase E2 component (dihydrolipoyl transacylase): Mvan_4084.
4. Enzyme N6-(dihydrolipoyl)lysine <=> Enzyme N6-(lipoyl)lysine. Reaction R07618 (Mvan_0794), as in step 6 of reaction sequence 3.
5. From the product of step 3: 3-Methylbutanoyl-CoA <=> 3-Methylcrotonyl-CoA. 3-Methylbutanoyl-CoA + FAD <=> 3-Methylcrotonyl-CoA + FADH2 (R04095, EC 1.3.8.7). Catalysed by acyl-CoA dehydrogenase: Mvan_0116, Mvan_0281, Mvan_1892, Mvan_1906, Mvan_2567, Mvan_2875, Mvan_3918, Mvan_4200, Mvan_4205, Mvan_4210, Mvan_4847, Mvan_5722.
6. 3-Methylcrotonyl-CoA <=> 3-Methylglutaconyl-CoA. ATP + 3-Methylcrotonyl-CoA + HCO3- <=> ADP + Orthophosphate + 3-Methylglutaconyl-CoA (R04138, EC 6.4.1.4). Catalysed by 3-methylcrotonyl-CoA carboxylase alpha subunit: Mvan_4090; 3-methylcrotonyl-CoA carboxylase beta subunit: Mvan_4091.
7. 3-Methylglutaconyl-CoA <=> (S)-3-Hydroxy-3-methylglutaryl-CoA. Reaction R02085. No gene is listed for this step.
8. (S)-3-Hydroxy-3-methylglutaryl-CoA <=> Acetoacetate. (S)-3-Hydroxy-3-methylglutaryl-CoA <=> Acetyl-CoA + Acetoacetate (R01360, EC 4.1.3.4). Catalysed by hydroxymethylglutaryl-CoA lyase: Mvan_1894.

Reaction sequence 69 (genes listed for only part of it)
1. Chorismate <=> Isochorismate (R01717, EC 5.4.4.2). Catalysed by isochorismate synthase: Mvan_1787.
2. Isochorismate <=> 2-Succinyl-5-enolpyruvyl-6-hydroxy-3-cyclohexene-1-carboxylate. Isochorismate + 2-Oxoglutarate <=> 2-Succinyl-5-enolpyruvyl-6-hydroxy-3-cyclohexene-1-carboxylate + CO2 (R08165, EC 2.2.1.9). Catalysed by 2-succinyl-5-enolpyruvyl-6-hydroxy-3-cyclohexene-1-carboxylate synthase: Mvan_0975.
3. 2-Succinyl-5-enolpyruvyl-6-hydroxy-3-cyclohexene-1-carboxylate <=> (1R,6R)-6-Hydroxy-2-succinylcyclohexa-2,4-diene-1-carboxylate. Reaction R08166. No gene is listed for this step.
4. (1R,6R)-6-Hydroxy-2-succinylcyclohexa-2,4-diene-1-carboxylate <=> 2-Succinylbenzoate. 2-Succinylbenzoate + H2O <=> (1R,6R)-6-Hydroxy-2-succinylcyclohexa-2,4-diene-1-carboxylate (R04031, EC 4.2.1.113). Catalysed by o-succinylbenzoate synthase: Mvan_0971, Mvan_2978.
5. 2-Succinylbenzoate <=> 2-Succinylbenzoyl-CoA. ATP + 2-Succinylbenzoate + CoA <=> AMP + Diphosphate + 2-Succinylbenzoyl-CoA (R04030, EC 6.2.1.26). Catalysed by o-succinylbenzoate---CoA ligase: Mvan_0937.
6. 2-Succinylbenzoyl-CoA <=> 1,4-Dihydroxy-2-naphthoyl-CoA. 2-Succinylbenzoyl-CoA <=> 1,4-Dihydroxy-2-naphthoyl-CoA + H2O (R07263, EC 4.1.3.36). Catalysed by naphthoate synthase: Mvan_0947.
7. 1,4-Dihydroxy-2-naphthoyl-CoA <=> 1,4-Dihydroxy-2-naphthoate. 1,4-Dihydroxy-2-naphthoyl-CoA + H2O <=> 1,4-Dihydroxy-2-naphthoate + CoA (R07262, EC 3.1.2.28). Catalysed by 1,4-dihydroxy-2-naphthoyl-CoA hydrolase: Mvan_3085.
8. 1,4-Dihydroxy-2-naphthoate + all-trans-Polyprenyl diphosphate <=> Demethylmenaquinol. all-trans-Polyprenyl diphosphate + 1,4-Dihydroxy-2-naphthoate <=> Demethylmenaquinol + Diphosphate + CO2 (R10757, EC 2.5.1.74). Catalysed by 1,4-dihydroxy-2-naphthoate polyprenyltransferase: Mvan_0880.
9. Demethylmenaquinol <=> Menaquinol. Demethylmenaquinol + S-Adenosyl-L-methionine <=> Menaquinol + S-Adenosyl-L-homocysteine (R09736, EC 2.1.1.163). Catalysed by demethylmenaquinone methyltransferase / 2-methoxy-6-polyprenyl-1,4-benzoquinol methylase: Mvan_0983.

Reaction sequence 70 (genes listed for only part of it)
1. L-Aspartate <=> 4-Phospho-L-aspartate. Reaction R00480 (Mvan_5504), as in step 1 of reaction sequence 10.
2. 4-Phospho-L-aspartate <=> L-Aspartate 4-semialdehyde. Reaction R02291 (Mvan_5503), as in step 2 of reaction sequence 10.
3. L-Aspartate 4-semialdehyde <=> L-Homoserine. Reaction R01773 (Mvan_4348), as in step 3 of reaction sequence 22. Alternatively: Reaction R01775 (Mvan_4348), as in step 3 of reaction sequence 22.
4. L-Homoserine <=> O-Succinyl-L-homoserine. Succinyl-CoA + L-Homoserine <=> CoA + O-Succinyl-L-homoserine (R01777, EC 2.3.1.46). Catalysed by homoserine O-acetyltransferase/O-succinyltransferase: Mvan_1553.
5. O-Succinyl-L-homoserine <=> L-Cystathionine. O-Succinyl-L-homoserine + L-Cysteine <=> L-Cystathionine + Succinate (R03260, EC 2.5.1.48). Catalysed by cystathionine gamma-synthase: Mvan_4670.
6. From the product of step 3: L-Homoserine <=> O-Phospho-L-homoserine. Reaction R01771 (Mvan_4346), as in step 4 of reaction sequence 22.
7. O-Phospho-L-homoserine <=> L-Cystathionine. Reaction R13363. No gene is listed for this step.
8. L-Cystathionine <=> L-Homocysteine. Reaction R01286. No gene is listed for this step.
9. L-Homocysteine <=> L-Methionine. 5-Methyltetrahydrofolate + L-Homocysteine <=> Tetrahydrofolate + L-Methionine (R00946, EC 2.1.1.13). Catalysed by 5-methyltetrahydrofolate--homocysteine methyltransferase: Mvan_3474.

Reaction sequence 71
1. L-Glutamine <=> Carbamoyl phosphate. Reaction R00575 (Mvan_2664, Mvan_2663), as in step 2 of reaction sequence 26.
2. Carbamoyl phosphate <=> N-Carbamoyl-L-aspartate. Carbamoyl phosphate + L-Aspartate <=> Orthophosphate + N-Carbamoyl-L-aspartate (R01397, EC 2.1.3.2). Catalysed by aspartate carbamoyltransferase catalytic subunit: Mvan_2660, Mvan_6001.
3. N-Carbamoyl-L-aspartate <=> (S)-Dihydroorotate. (S)-Dihydroorotate + H2O <=> N-Carbamoyl-L-aspartate (R01993, EC 3.5.2.3). Catalysed by dihydroorotase: Mvan_2661.
4. (S)-Dihydroorotate <=> Orotate. (S)-Dihydroorotate + Fumarate <=> Orotate + Succinate (R01867, EC 1.3.98.1). Catalysed by dihydroorotate dehydrogenase (fumarate): Mvan_4110. Alternatively: (S)-Dihydroorotate + Quinone <=> Orotate + Hydroquinone (R01868, EC 1.3.5.2). Catalysed by dihydroorotate dehydrogenase: Mvan_3487.
5. Orotate + 5-Phospho-alpha-D-ribose 1-diphosphate <=> Orotidine 5'-phosphate. Orotidine 5'-phosphate + Diphosphate <=> Orotate + 5-Phospho-alpha-D-ribose 1-diphosphate (R01870, EC 2.4.2.10). Catalysed by orotate phosphoribosyltransferase: Mvan_5738.
6. Orotidine 5'-phosphate <=> UMP. Orotidine 5'-phosphate <=> UMP + CO2 (R00965, EC 4.1.1.23). Catalysed by orotidine-5'-phosphate decarboxylase: Mvan_2665.

Reaction sequence 72
1. Chorismate <=> Anthranilate. Chorismate + Ammonia <=> Anthranilate + Pyruvate + H2O (R00985, EC 4.1.3.27). Catalysed by anthranilate synthase component I: Mvan_2814. Alternatively: Chorismate + L-Glutamine <=> Anthranilate + Pyruvate + L-Glutamate (R00986, EC 4.1.3.27). Catalysed by anthranilate synthase component I: Mvan_2814.
2. Anthranilate <=> N-(5-Phospho-D-ribosyl)anthranilate. N-(5-Phospho-D-ribosyl)anthranilate + Diphosphate <=> Anthranilate + 5-Phospho-alpha-D-ribose 1-diphosphate (R01073, EC 2.4.2.18). Catalysed by anthranilate phosphoribosyltransferase: Mvan_3556.
3. N-(5-Phospho-D-ribosyl)anthranilate <=> 1-(2-Carboxyphenylamino)-1-deoxy-D-ribulose 5-phosphate (R03509, EC 5.3.1.24). Catalysed by phosphoribosyl isomerase A: Mvan_2808.
4. 1-(2-Carboxyphenylamino)-1-deoxy-D-ribulose 5-phosphate <=> Indoleglycerol phosphate. 1-(2-Carboxyphenylamino)-1-deoxy-D-ribulose 5-phosphate <=> Indoleglycerol phosphate + CO2 + H2O (R03508, EC 4.1.1.48). Catalysed by indole-3-glycerol phosphate synthase: Mvan_2816.
5. Indoleglycerol phosphate <=> L-Tryptophan. L-Serine + Indoleglycerol phosphate <=> L-Tryptophan + D-Glyceraldehyde 3-phosphate + H2O (R02722, EC 4.2.1.20). Catalysed by tryptophan synthase alpha chain: Mvan_2818; tryptophan synthase beta chain: Mvan_2817; tryptophan synthase beta chain: Mvan_2923.

Reaction sequence 73
1. 5-Amino-6-(1-D-ribitylamino)uracil <=> 5-Amino-5-(4-hydroxybenzyl)-6-(D-ribitylimino)-5,6-dihydrouracil. 5-Amino-6-(1-D-ribitylamino)uracil + L-Tyrosine + S-Adenosyl-L-methionine <=> 5-Amino-5-(4-hydroxybenzyl)-6-(D-ribitylimino)-5,6-dihydrouracil + Iminoglycine + L-Methionine + 5'-Deoxyadenosine (R12161, EC 2.5.1.147). Catalysed by FO synthase: Mvan_4533.
2. 5-Amino-5-(4-hydroxybenzyl)-6-(D-ribitylimino)-5,6-dihydrouracil <=> 7,8-Didemethyl-8-hydroxy-5-deazariboflavin. 5-Amino-5-(4-hydroxybenzyl)-6-(D-ribitylimino)-5,6-dihydrouracil + S-Adenosyl-L-methionine <=> 7,8-Didemethyl-8-hydroxy-5-deazariboflavin + Ammonia + L-Methionine + 5'-Deoxyadenosine (R12162, EC 4.3.1.32). Catalysed by FO synthase: Mvan_4533.
3. New starting compound: (2S)-2-Phospholactate <=> (2S)-Lactyl-2-diphospho-5'-guanosine. (2S)-2-Phospholactate + GTP <=> (2S)-Lactyl-2-diphospho-5'-guanosine + Diphosphate (R09397, EC 2.7.7.68). Catalysed by 2-phospho-L-lactate/phosphoenolpyruvate guanylyltransferase: Mvan_2140.
4. (2S)-Lactyl-2-diphospho-5'-guanosine + 7,8-Didemethyl-8-hydroxy-5-deazariboflavin <=> Coenzyme F420-0. 7,8-Didemethyl-8-hydroxy-5-deazariboflavin + (2S)-Lactyl-2-diphospho-5'-guanosine <=> Coenzyme F420-0 + GMP (R09398, EC 2.7.8.28). Catalysed by LPPG:FO 2-phospho-L-lactate transferase: Mvan_1733.
5. Coenzyme F420-0 <=> Coenzyme F420-1. Coenzyme F420-0 + GTP + L-Glutamate <=> Coenzyme F420-1 + GDP + Orthophosphate (R09399, EC 6.3.2.31). Catalysed by dehydro coenzyme F420 reductase / coenzyme F420-0:L-glutamate ligase / coenzyme F420-1:gamma-L-glutamate ligase: Mvan_1732.
6. Coenzyme F420-1 <=> Coenzyme F420. Coenzyme F420-1 + GTP + L-Glutamate <=> Coenzyme F420 + GDP + Orthophosphate (R09400, EC 6.3.2.34). Catalysed by dehydro coenzyme F420 reductase / coenzyme F420-0:L-glutamate ligase / coenzyme F420-1:gamma-L-glutamate ligase: Mvan_1732.

Reaction sequence 74 (genes listed for only part of it)
1. Sulfur-carrier protein <=> Adenylyl-[sulfur-carrier protein]. Reaction R07459. No gene is listed for this step.
2. Adenylyl-[sulfur-carrier protein] <=> Thiocarboxy-[sulfur-carrier protein]. Reaction R07461. No gene is listed for this step.
3. New starting compound: Glycine <=> Iminoglycine. Glycine + Oxygen <=> Iminoglycine + Hydrogen peroxide (R07463, EC 1.4.3.19). Catalysed by glycine oxidase: Mvan_0708.
4. 1-Deoxy-D-xylulose 5-phosphate + Iminoglycine + Thiocarboxy-[sulfur-carrier protein] <=> 2-[(2R,5Z)-2-Carboxy-4-methylthiazol-5(2H)-ylidene]ethyl phosphate. 1-Deoxy-D-xylulose 5-phosphate + Iminoglycine + Thiocarboxy-[sulfur-carrier protein] <=> 2-[(2R,5Z)-2-Carboxy-4-methylthiazol-5(2H)-ylidene]ethyl phosphate + Sulfur-carrier protein + 2 H2O (R10247, EC 2.8.1.10). Catalysed by thiazole synthase: Mvan_0710.
5. 2-[(2R,5Z)-2-Carboxy-4-methylthiazol-5(2H)-ylidene]ethyl phosphate <=> 2-(2-Carboxy-4-methylthiazol-5-yl)ethyl phosphate. Reaction R09977. No gene is listed for this step.
6. New starting compound: Aminoimidazole ribotide <=> 4-Amino-2-methyl-5-(phosphooxymethyl)pyrimidine. Aminoimidazole ribotide + S-Adenosyl-L-methionine <=> 4-Amino-2-methyl-5-(phosphooxymethyl)pyrimidine + 5'-Deoxyadenosine + L-Methionine + Formate + CO (R03472, EC 4.1.99.17). Catalysed by phosphomethylpyrimidine synthase: Mvan_0725.
7. 4-Amino-2-methyl-5-(phosphooxymethyl)pyrimidine <=> 4-Amino-5-hydroxymethyl-2-methylpyrimidine diphosphate. ATP + 4-Amino-2-methyl-5-(phosphooxymethyl)pyrimidine <=> ADP + 4-Amino-5-hydroxymethyl-2-methylpyrimidine diphosphate (R04509, EC 2.7.4.7). Catalysed by hydroxymethylpyrimidine/phosphomethylpyrimidine kinase: Mvan_0724.
8. 4-Amino-5-hydroxymethyl-2-methylpyrimidine diphosphate + 2-(2-Carboxy-4-methylthiazol-5-yl)ethyl phosphate <=> Thiamin monophosphate. 4-Amino-5-hydroxymethyl-2-methylpyrimidine diphosphate + 2-(2-Carboxy-4-methylthiazol-5-yl)ethyl phosphate <=> Thiamin monophosphate + Diphosphate + CO2 (R10712, EC 2.5.1.3). Catalysed by thiamine-phosphate pyrophosphorylase: Mvan_0707.
9. Thiamin monophosphate <=> Thiamin diphosphate. ATP + Thiamin monophosphate <=> ADP + Thiamin diphosphate (R00617, EC 2.7.4.16). Catalysed by thiamine-monophosphate kinase: Mvan_2151.

Reaction sequence 75 (genes listed for only part of it)
1. Oxaloacetate + Propanoyl-CoA <=> 2-Methylcitrate. Reaction R00931. No gene is listed for this step.
2. 2-Methylcitrate <=> 2-Methyl-trans-aconitate. Reaction R11263. No gene is listed for this step.
3. 2-Methyl-trans-aconitate <=> (Z)-But-2-ene-1,2,3-tricarboxylate. Reaction R11264. No gene is listed for this step.
4. (Z)-But-2-ene-1,2,3-tricarboxylate <=> (2S,3R)-3-Hydroxybutane-1,2,3-tricarboxylate. (2S,3R)-3-Hydroxybutane-1,2,3-tricarboxylate <=> (Z)-But-2-ene-1,2,3-tricarboxylate + H2O (R04425, EC 4.2.1.99). Catalysed by aconitate hydratase A / 2-methylisocitrate dehydratase: Mvan_2745.
5. (2S,3R)-3-Hydroxybutane-1,2,3-tricarboxylate <=> Succinate. (2S,3R)-3-Hydroxybutane-1,2,3-tricarboxylate <=> Pyruvate + Succinate (R00409, EC 4.1.3.30). Catalysed by isocitrate/methylisocitrate lyase: Mvan_0801, Mvan_2977.
6. Succinate <=> Fumarate. Reaction R02164 (Mvan_0284, Mvan_0484, Mvan_1587, Mvan_0283, Mvan_1586, Mvan_1589, Mvan_1588), as in step 8 of reaction sequence 3.
7. Fumarate <=> (S)-Malate. Reaction R01082 (Mvan_4649), as in step 9 of reaction sequence 3.
8. (S)-Malate <=> Oxaloacetate. Reaction R00342 (Mvan_3067), as in step 10 of reaction sequence 3. Alternatively: Reaction R00361 (Mvan_2300), as in step 10 of reaction sequence 3.

Reaction sequence 76 (genes listed for only part of it)
1. D-Glucose 1-phosphate <=> ADP-glucose. Reaction R00948 (Mvan_4503), as in step 3 of reaction sequence 48.
2. ADP-glucose <=> Amylose. Reaction R02421. No gene is listed for this step.
3. Amylose <=> Starch. Reaction R02110 (Mvan_4302, Mvan_2097), as in step 5 of reaction sequence 48.
4. Starch <=> Maltodextrin. Starch + n H2O <=> (n+1) Maltodextrin (R11261, EC 3.2.1.68). Catalysed by isoamylase: Mvan_2786, Mvan_5729.
5. Maltodextrin <=> 1-alpha-D-[(1->4)-alpha-D-Glucosyl](n-1)-alpha-D-glucopyranoside (R01824, EC 5.4.99.15). Catalysed by (1->4)-alpha-D-glucan 1-alpha-D-glucosylmutase: Mvan_2785.
6. 1-alpha-D-[(1->4)-alpha-D-Glucosyl](n-1)-alpha-D-glucopyranoside <=> alpha,alpha-Trehalose. 1-alpha-D-[(1->4)-alpha-D-Glucosyl](n-1)-alpha-D-glucopyranoside + H2O <=> alpha,alpha-Trehalose + Maltodextrin (R11256, EC 3.2.1.141). Catalysed by maltooligosyltrehalose trehalohydrolase: Mvan_2784.

Reaction sequence 77 (genes listed for only part of it)
1. GTP <=> (8S)-3',8-Cyclo-7,8-dihydroguanosine 5'-triphosphate. GTP + S-Adenosyl-L-methionine + Reduced acceptor <=> (8S)-3',8-Cyclo-7,8-dihydroguanosine 5'-triphosphate + 5'-Deoxyadenosine + L-Methionine + Acceptor (R09394, EC 4.1.99.22). Catalysed by GTP 3',8-cyclase: Mvan_5047.
2. (8S)-3',8-Cyclo-7,8-dihydroguanosine 5'-triphosphate <=> Precursor Z. (8S)-3',8-Cyclo-7,8-dihydroguanosine 5'-triphosphate + H2O <=> Precursor Z + Diphosphate (R11372, EC 4.6.1.17). Catalysed by cyclic pyranopterin monophosphate synthase: Mvan_5052.
3. Precursor Z <=> Molybdopterin. Precursor Z + 2 Thiocarboxy-[sulfur-carrier protein] <=> Molybdopterin + 2 Sulfur-carrier protein (R09395, EC 2.8.1.12). Catalysed by molybdopterin synthase catalytic subunit: Mvan_5050.
4. Molybdopterin <=> Adenylated molybdopterin. Reaction R09726. No gene is listed for this step.
5. Adenylated molybdopterin <=> Molybdoenzyme molybdenum cofactor. Adenylated molybdopterin + Molybdate <=> Molybdoenzyme molybdenum cofactor + AMP + H2O (R09735, EC 2.10.1.1). Catalysed by molybdopterin molybdotransferase: Mvan_0752, Mvan_4832.

Reaction sequence 78
1. Chorismate <=> Prephenate (R01715, EC 5.4.99.5). Catalysed by chorismate mutase: Mvan_4874, Mvan_5080.
2. Prephenate <=> Phenylpyruvate. Prephenate <=> Phenylpyruvate + H2O + CO2 (R01373, EC 4.2.1.51). Catalysed by prephenate dehydratase: Mvan_5662.
3. Phenylpyruvate <=> L-Phenylalanine. L-Phenylalanine + 2-Oxoglutarate <=> Phenylpyruvate + L-Glutamate (R00694, EC 2.6.1.9). Catalysed by histidinol-phosphate aminotransferase: Mvan_1355, Mvan_2805, Mvan_5611.

Reaction sequence 79
1. Chorismate <=> Prephenate. Reaction R01715 (Mvan_4874, Mvan_5080), as in step 1 of reaction sequence 78.
2. Prephenate <=> 3-(4-Hydroxyphenyl)pyruvate. Prephenate + NAD+ <=> 3-(4-Hydroxyphenyl)pyruvate + CO2 + NADH + H+ (R01728, EC 1.3.1.12). Catalysed by prephenate dehydrogenase: Mvan_5596.
3. 3-(4-Hydroxyphenyl)pyruvate <=> L-Tyrosine. L-Tyrosine + 2-Oxoglutarate <=> 3-(4-Hydroxyphenyl)pyruvate + L-Glutamate (R00734, EC 2.6.1.9). Catalysed by histidinol-phosphate aminotransferase: Mvan_1355, Mvan_2805, Mvan_5611.

Reaction sequence 80 (genes listed for only part of it)
1. Tetrahydrofolate <=> 5,10-Methylenetetrahydrofolate. 5,10-Methylenetetrahydrofolate + Glycine + H2O <=> Tetrahydrofolate + L-Serine (R00945, EC 2.1.2.1). Catalysed by glycine hydroxymethyltransferase: Mvan_4656.
2. 5,10-Methylenetetrahydrofolate <=> 5,10-Methenyltetrahydrofolate. 5,10-Methylenetetrahydrofolate + NADP+ <=> 5,10-Methenyltetrahydrofolate + NADPH (R01220, EC 1.5.1.5). Catalysed by methylenetetrahydrofolate dehydrogenase (NADP+) / methenyltetrahydrofolate cyclohydrolase: Mvan_1550.
3. 5,10-Methenyltetrahydrofolate <=> 10-Formyltetrahydrofolate. 5,10-Methenyltetrahydrofolate + H2O <=> 10-Formyltetrahydrofolate + H+ (R01655, EC 3.5.4.9). Catalysed by methylenetetrahydrofolate dehydrogenase (NADP+) / methenyltetrahydrofolate cyclohydrolase: Mvan_1550.
4. 10-Formyltetrahydrofolate <=> Tetrahydrofolate. Reaction R00943. No gene is listed for this step.

Reaction sequence 81 (genes listed for only part of it)
1. Nitrate <=> Nitrite. Reaction R00798 (Mvan_4546, Mvan_4545, Mvan_4543), as in step 1 of reaction sequence 57.
2. Nitrite <=> Nitric oxide. Nitric oxide + H2O + Ferricytochrome c <=> Nitrite + Ferrocytochrome c + H+ (R00783, EC 1.7.2.1). Catalysed by nitrite reductase (NO-forming): Mvan_3626. Alternatively: Nitric oxide + H2O + Oxidized azurin <=> Nitrite + Reduced azurin + H+ (R00785, EC 1.7.2.1). Catalysed by nitrite reductase (NO-forming): Mvan_3626.
3. Nitric oxide <=> Nitrous oxide. Reaction R00294. No gene is listed for this step.
4. Nitrous oxide <=> Nitrogen. Reaction R02804. No gene is listed for this step.

Reaction sequence 82 (genes listed for only part of it)
1. Pyruvate <=> (R)-2-Methylmalate. Reaction R07399. No gene is listed for this step.
2. (R)-2-Methylmalate <=> 2-Methylmaleate. (R)-2-Methylmalate <=> 2-Methylmaleate + H2O (R03896, EC 4.2.1.35). Catalysed by 3-isopropylmalate/(R)-2-methylmalate dehydratase large subunit: Mvan_2135; 3-isopropylmalate/(R)-2-methylmalate dehydratase small subunit: Mvan_2136.
3. 2-Methylmaleate <=> D-erythro-3-Methylmalate. 2-Methylmaleate + H2O <=> D-erythro-3-Methylmalate (R03898, EC 4.2.1.35). Catalysed by 3-isopropylmalate/(R)-2-methylmalate dehydratase large subunit: Mvan_2135; 3-isopropylmalate/(R)-2-methylmalate dehydratase small subunit: Mvan_2136.
4. D-erythro-3-Methylmalate <=> 2-Oxobutanoate. 2-Oxobutanoate + CO2 + NADH + H+ <=> D-erythro-3-Methylmalate + NAD+ (R00994, EC 1.1.1.85). Catalysed by 3-isopropylmalate dehydrogenase: Mvan_2129.

Reaction sequence 83 (genes listed for only part of it)
1. 5-(2-Hydroxyethyl)-4-methylthiazole <=> 4-Methyl-5-(2-phosphooxyethyl)thiazole. Reaction R04448. No gene is listed for this step.
2. New starting compound: 4-Amino-5-hydroxymethyl-2-methylpyrimidine <=> 4-Amino-2-methyl-5-(phosphooxymethyl)pyrimidine. ATP + 4-Amino-5-hydroxymethyl-2-methylpyrimidine <=> ADP + 4-Amino-2-methyl-5-(phosphooxymethyl)pyrimidine (R03471, EC 2.7.1.49). Catalysed by hydroxymethylpyrimidine/phosphomethylpyrimidine kinase: Mvan_0724.
3. 4-Amino-2-methyl-5-(phosphooxymethyl)pyrimidine <=> 4-Amino-5-hydroxymethyl-2-methylpyrimidine diphosphate. Reaction R04509 (Mvan_0724), as in step 7 of reaction sequence 74.
4. 4-Amino-5-hydroxymethyl-2-methylpyrimidine diphosphate + 4-Methyl-5-(2-phosphooxyethyl)thiazole <=> Thiamin monophosphate. 4-Amino-5-hydroxymethyl-2-methylpyrimidine diphosphate + 4-Methyl-5-(2-phosphooxyethyl)thiazole <=> Diphosphate + Thiamin monophosphate (R03223, EC 2.5.1.3). Catalysed by thiamine-phosphate pyrophosphorylase: Mvan_0707.

Reaction sequence 84 (genes listed for only part of it)
1. L-Arginine <=> Agmatine. L-Arginine <=> Agmatine + CO2 (R00566, EC 4.1.1.19). Catalysed by arginine decarboxylase: Mvan_2916.
2. Agmatine <=> Putrescine. Agmatine + H2O <=> Putrescine + Urea (R01157, EC 3.5.3.11). Catalysed by agmatinase: Mvan_0814, Mvan_3024.
3. New starting compound: S-Adenosyl-L-methionine <=> S-Adenosylmethioninamine. Reaction R00178. No gene is listed for this step.
4. S-Adenosylmethioninamine + Putrescine <=> Spermidine. Reaction R01920. No gene is listed for this step.

Reaction sequence 85 (genes listed for only part of it)
1. Putrescine <=> N-Acetylputrescine. Reaction R01156. No gene is listed for this step.
2. N-Acetylputrescine <=> N4-Acetylaminobutanal. N-Acetylputrescine + H2O + Oxygen <=> N4-Acetylaminobutanal + Ammonia + Hydrogen peroxide (R04025, EC 1.4.3.4). Catalysed by monoamine oxidase: Mvan_1178, Mvan_1866, Mvan_5578.
3. N4-Acetylaminobutanal <=> 4-Acetamidobutanoate. N4-Acetylaminobutanal + NAD+ + H2O <=> 4-Acetamidobutanoate + NADH + H+ (R05050, EC 1.2.1.3). Catalysed by aldehyde dehydrogenase (NAD+): Mvan_0105, Mvan_0240, Mvan_0904, Mvan_2005, Mvan_2226, Mvan_2878, Mvan_4156, Mvan_4953, Mvan_5157.
4. 4-Acetamidobutanoate <=> 4-Aminobutanoate. Reaction R01987. No gene is listed for this step.

Reaction sequence 86
1. Starch <=> D-Glucose 1-phosphate. Starch + Orthophosphate <=> Amylose + D-Glucose 1-phosphate (R02111, EC 2.4.1.1). Catalysed by glycogen phosphorylase: Mvan_1192, Mvan_4300; 4-alpha-glucanotransferase: Mvan_3175.
2. D-Glucose 1-phosphate <=> D-Glucose 6-phosphate (R08639, EC 5.4.2.2). Catalysed by phosphoglucomutase: Mvan_1950.

Reaction sequence 87 (genes listed for only part of it)
1. Lycopene <=> gamma-Carotene (R05341, EC 5.5.1.19). Catalysed by lycopene beta-cyclase: Mvan_5914.
2. gamma-Carotene <=> beta-Carotene (R03824, EC 5.5.1.19). Catalysed by lycopene beta-cyclase: Mvan_5914.
3. beta-Carotene => beta-Cryptoxanthin. Reaction R07558. No gene is listed for this step.
4. beta-Cryptoxanthin => Zeaxanthin. Reaction R07559. No gene is listed for this step.

Further reactions
- (25R)-3alpha,7alpha,12alpha-Trihydroxy-5beta-cholestan-26-oyl-CoA <=> (25S)-3alpha,7alpha,12alpha-Trihydroxy-5beta-cholestan-26-oyl-CoA (R08734, EC 5.1.99.4). Catalysed by alpha-methylacyl-CoA racemase: Mvan_4578.
- (25R)-3alpha,7alpha-Dihydroxy-5beta-cholestanoyl-CoA <=> (25S)-3alpha,7alpha-Dihydroxy-5beta-cholestanoyl-CoA (R08739, EC 5.1.99.4). Catalysed by alpha-methylacyl-CoA racemase: Mvan_4578.
- Obtusifoliol <=> 4alpha-Methyl-5alpha-ergosta-8,14,24(28)-trien-3beta-ol. Obtusifoliol + 3 [Reduced NADPH---hemoprotein reductase] + 3 Oxygen <=> 4alpha-Methyl-5alpha-ergosta-8,14,24(28)-trien-3beta-ol + Formate + 3 [Oxidized NADPH---hemoprotein reductase] + 4 H2O (R05731, EC 1.14.14.154). Catalysed by sterol 14alpha-demethylase: Mvan_5161.
- 3-Hydroxypropionyl-CoA <=> Propenoyl-CoA. 3-Hydroxypropionyl-CoA <=> Propenoyl-CoA + H2O (R03045, EC 4.2.1.17). Catalysed by enoyl-CoA hydratase: Mvan_2089, Mvan_2741, Mvan_4083, Mvan_4681; 3-hydroxyacyl-CoA dehydrogenase / enoyl-CoA hydratase / 3-hydroxybutyryl-CoA epimerase: Mvan_0915, Mvan_5066.
- Propenoyl-CoA <=> Propanoyl-CoA. Propanoyl-CoA + NADP+ <=> Propenoyl-CoA + NADPH + H+ (R00919, EC 1.3.1.-). Catalysed by acrylyl-CoA reductase (NADPH): Mvan_1903.
- 2-Methylfumaryl-CoA <=> 3-Methylfumaryl-CoA (R09283, EC 5.4.1.3). Catalysed by 2-methylfumaryl-CoA isomerase: Mvan_2197.
- 3-Methylfumaryl-CoA <=> (3S)-Citramalyl-CoA. 3-Methylfumaryl-CoA + H2O <=> (3S)-Citramalyl-CoA (R09282, EC 4.2.1.153). Catalysed by 3-methylfumaryl-CoA hydratase: Mvan_0531.
- Lanosterol <=> 4,4-Dimethyl-5alpha-cholesta-8,14,24-trien-3beta-ol. Lanosterol + 3 [Reduced NADPH---hemoprotein reductase] + 3 Oxygen <=> 4,4-Dimethyl-5alpha-cholesta-8,14,24-trien-3beta-ol + Formate + 3 [Oxidized NADPH---hemoprotein reductase] + 4 H2O (R05640, EC 1.14.14.154). Catalysed by sterol 14alpha-demethylase: Mvan_5161.
- OPC8-CoA <=> trans-2-Enoyl-OPC8-CoA. OPC8-CoA + FAD <=> trans-2-Enoyl-OPC8-CoA + FADH2 (R07888, EC 1.3.3.6). Catalysed by acyl-CoA oxidase: Mvan_3808.
- 3-Oxo-OPC8-CoA <=> OPC6-CoA. OPC6-CoA + Acetyl-CoA <=> CoA + 3-Oxo-OPC8-CoA (R07891, EC 2.3.1.16). Catalysed by acetyl-CoA acyltransferase: Mvan_5259, Mvan_5282, Mvan_2338, Mvan_2617, Mvan_4206, Mvan_4589, Mvan_4694.
- OPC6-CoA <=> trans-2-Enoyl-OPC6-CoA. OPC6-CoA + FAD <=> trans-2-Enoyl-OPC6-CoA + FADH2 (R07892, EC 1.3.3.6). Catalysed by acyl-CoA oxidase: Mvan_3808.
- 3-Oxo-OPC6-CoA <=> OPC4-CoA. OPC4-CoA + Acetyl-CoA <=> CoA + 3-Oxo-OPC6-CoA (R07895, EC 2.3.1.16). Catalysed by acetyl-CoA acyltransferase: Mvan_5259, Mvan_5282, Mvan_2338, Mvan_2617, Mvan_4206, Mvan_4589, Mvan_4694.
- OPC4-CoA <=> trans-2-Enoyl-OPC4-CoA. OPC4-CoA + FAD <=> trans-2-Enoyl-OPC4-CoA + FADH2 (R07896, EC 1.3.3.6). Catalysed by acyl-CoA oxidase: Mvan_3808.
- 3-Oxo-OPC4-CoA <=> (+)-7-Isojasmonic acid CoA. (+)-7-Isojasmonic acid CoA + Acetyl-CoA <=> CoA + 3-Oxo-OPC4-CoA (R07899, EC 2.3.1.16). Catalysed by acetyl-CoA acyltransferase: Mvan_5259, Mvan_5282, Mvan_2338, Mvan_2617, Mvan_4206, Mvan_4589, Mvan_4694.
- (2S)-Ethylmalonyl-CoA <=> (2R)-Ethylmalonyl-CoA (R09979, EC 5.1.99.1). Catalysed by methylmalonyl-CoA/ethylmalonyl-CoA epimerase: Mvan_4306.
- 2-Oxoglutarate <=> L-Glutamate. L-Glutamate + NADP+ + H2O <=> 2-Oxoglutarate + Ammonia + NADPH + H+ (R00248, EC 1.4.1.13, 1.4.1.4). Catalysed by glutamate dehydrogenase (NADP+): Mvan_4804; glutamate synthase (NADPH) large chain: Mvan_2822, Mvan_5698; glutamate synthase (NADPH) small chain: Mvan_2823, Mvan_5697.
- D-Erythrose 4-phosphate + Glycerone phosphate <=> Sedoheptulose 1,7-bisphosphate. Sedoheptulose 1,7-bisphosphate <=> Glycerone phosphate + D-Erythrose 4-phosphate (R01829, EC 4.1.2.13). Catalysed by fructose-bisphosphate aldolase, class I: Mvan_3341; fructose-bisphosphate aldolase, class II: Mvan_0670.
- 5'-Methylthioadenosine <=> S-Methyl-5-thio-D-ribose 1-phosphate. 5'-Methylthioadenosine + Orthophosphate <=> Adenine + S-Methyl-5-thio-D-ribose 1-phosphate (R01402, EC 2.4.2.28). Catalysed by 5'-methylthioadenosine phosphorylase: Mvan_0881; purine-nucleoside/S-methyl-5'-thioadenosine phosphorylase / adenosine deaminase: Mvan_3519.
- Cobalt-sirohydrochlorin <=> Cobalt-factor III. Cobalt-sirohydrochlorin + S-Adenosyl-L-methionine <=> Cobalt-factor III + S-Adenosyl-L-homocysteine (R05808, EC 2.1.1.151). Catalysed by precorrin-2 C20-methyltransferase / precorrin-3B C17-methyltransferase: Mvan_3431.
- Cobalt-precorrin 4 <=> Cobalt-precorrin 5A. Cobalt-precorrin 4 + S-Adenosyl-L-methionine <=> Cobalt-precorrin 5A + S-Adenosyl-L-homocysteine (R05810, EC 2.1.1.271). Catalysed by precorrin-4/cobalt-precorrin-4 C11-methyltransferase: Mvan_0382.
- Cobalt-precorrin 6 <=> Cobalt-dihydro-precorrin 6. Cobalt-precorrin 6 + NADH + H+ <=> Cobalt-dihydro-precorrin 6 + NAD+ (R05812, EC 1.3.1.106). Catalysed by precorrin-6A/cobalt-precorrin-6A reductase: Mvan_0378.
- Cobalt-dihydro-precorrin 6 <=> Cobalt-precorrin 7. Cobalt-dihydro-precorrin 6 + S-Adenosyl-L-methionine <=> Cobalt-precorrin 7 + S-Adenosyl-L-homocysteine + CO2 (R07774, EC 2.1.1.196). Catalysed by precorrin-6B C5,15-methyltransferase / cobalt-precorrin-6B C5,C15-methyltransferase: Mvan_3434.
- Cobalt-precorrin 7 <=> Cobalt-precorrin 8. Cobalt-precorrin 7 + S-Adenosyl-L-methionine <=> Cobalt-precorrin 8 + S-Adenosyl-L-homocysteine (R07775, EC 2.1.1.289). Catalysed by precorrin-6B C5,15-methyltransferase / cobalt-precorrin-6B C5,C15-methyltransferase: Mvan_3434.
- Cobalt-precorrin 8 <=> Cobyrinate (R05814, EC 5.4.99.60). Catalysed by precorrin-8X/cobalt-precorrin-8 methylmutase: Mvan_3430.
- Cobyrinate <=> Cob(II)yrinate a,c diamide. Cobyrinate + 2 L-Glutamine + 2 ATP + 2 H2O <=> Cob(II)yrinate a,c diamide + 2 L-Glutamate + 2 ADP + 2 Orthophosphate (R05815, EC 6.3.5.11). Catalysed by cobyrinic acid a,c-diamide synthase: Mvan_2304.
- Dolichyl phosphate D-mannose + [Protein]-L-serine <=> (Man)1 (Ser/Thr)1. Dolichyl phosphate D-mannose + [Protein]-L-serine <=> Dolichyl phosphate + G13027 (R07620, EC 2.4.1.109). Catalysed by dolichyl-phosphate-mannose-protein mannosyltransferase: Mvan_4809.
- 5-Aminopentanoate <=> 5-Oxopentanoate. 5-Aminopentanoate + 2-Oxoglutarate <=> 5-Oxopentanoate + L-Glutamate (R02274, EC 2.6.1.48). Catalysed by 4-aminobutyrate aminotransferase / (S)-3-amino-2-methylpropionate transaminase / 5-aminovalerate transaminase: Mvan_1858, Mvan_2581.
- 5-Oxopentanoate <=> Glutarate. 5-Oxopentanoate + NAD+ + H2O <=> Glutarate + NADH + H+ (R02401, EC 1.2.1.20). Catalysed by succinate-semialdehyde dehydrogenase / glutarate-semialdehyde dehydrogenase: Mvan_1844, Mvan_4876.
- Glutaryl-CoA <=> Crotonoyl-CoA. Glutaryl-CoA + Electron-transferring flavoprotein <=> Crotonoyl-CoA + Reduced electron-transferring flavoprotein + CO2 (R02488, EC 1.3.8.6). Catalysed by glutaryl-CoA dehydrogenase: Mvan_1857, Mvan_4671.
- L-2-Aminoadipate 6-semialdehyde <=> L-2-Aminoadipate (R13037). Catalysed by L-aminoadipate-semialdehyde dehydrogenase: Mvan_1643.

This pathway is Metabolic pathways - Mycolicibacterium vanbaalenii.
KEGG pathway mva01100
